Path2Models BMID000000140656: Butirosin and neomycin biosynthesis
Organism: Clostridium difficile (strain 630)
2 reactions and 3 genes.
The model assigns no subsystems; reactions are grouped by the KEGG pathway of their KEGG reaction, so a group may be only a fragment of its pathway. Arrows are two-way because the pipeline did not curate directions.

- H(+) + beta-D-glucose 6-phosphate(2-) + ADP <-> ATP + D-glucopyranose in the intracellular. ATP:D-glucose 6-phosphotransferase (EC 2.7.1.1, 2.7.1.2), encoded by CD630_24590.
- 2 H(+) + flavin mononucleotide + NADPH <-> FMNH2 + NADP(+) in the intracellular. FMNH2:NADP+ oxidoreductase (EC 1.5.1.-, 1.5.1.29, 1.5.1.38, 1.5.1.39), encoded by MetaCyc_GJFE_1855_MONOMER or MetaCyc_GJFE_1996_MONOMER.